Methylglyoxal Metabolism in an organism or community that the file does not name
Subsystem of task3_part1 (Omid-SH/COBRA-toolbox), a genome-scale metabolic model of an organism or community that the file does not name. It holds 8 reactions.
The model file names no subsystems; reactions are grouped by the subsystem or pathway that their identifiers have in BiGG, VMH, KEGG or MetaCyc, so a group may be only a fragment of its pathway.

reaction | equation | compartment | EC | gene rule | PMID
Aminoacetone:oxygen oxidoreductase(deaminating)(flavin-containing) | Aminoacetone + H2O + O2 -> Hydrogen peroxide + Methylglyoxal + Ammonium | cytosol | 1.4.3.21, 1.4.3.4, 1.4.3.6 | - | -
Aldose reductase (methylglyoxal) | H+ + Methylglyoxal + NADPH -> Acetol cytosol + NADP+ | cytosol | 1.1.1, 1.1.1.- | - | -
Glyoxalase III | H2O + Methylglyoxal -> H+ + lac-D | cytosol | 4.2.1.130 | - | -
D-Lactaldehyde:NAD+ 1-oxidoreductase | H+ + Methylglyoxal + NADH -> lald-D + NAD+ | cytosol | 1.1.1.78, 1.1.1.79 | - | -
Lacaldehyde reductase (R-propane-1,2-diol forming) | H+ + lald-D + NADH <-> (R)-Propane-1,2-diol + NAD+ | cytosol | 1.1.1.77 | - | -
Lactoylglutathione lyase | Reduced glutathione + Methylglyoxal -> (R)-S-Lactoylglutathione | cytosol | 4.4.1.5 | - | -
Hydroxyacylglutathione hydrolase | (R)-S-Lactoylglutathione + H2O -> Reduced glutathione + H+ + lac-D | cytosol | 3.1.2.6 | - | -
Methylglyoxal synthase | Dihydroxyacetone phosphate -> Methylglyoxal + Phosphate | cytosol | 4.2.3.3 | - | -